blankName (saracardoso/Metabolic_Models): Oxidative phosphorylation
Organism: Homo sapiens
10 reactions and 100 genes.

- H2O + PPi → H+ + 2 Pi in the endoplasmic reticulum. MAR03975 (EC 3.6.1.1), encoded by LHPP or PPA2 or PRUNE1 or PPA1. PMID 10542310, 16300924.
- H2O + PPi → H+ + 2 Pi in the cytosol. MAR03977 (EC 3.6.1.1), encoded by LHPP or PPA2 or PRUNE1 or PPA1. PMID 10542310, 16300924.
- H2O + PPi → H+ + 2 Pi in the peroxisome. MAR03979 (EC 3.6.1.1), encoded by LHPP or PPA2 or PRUNE1 or PPA1. PMID 10542310, 16300924.
- FADH2 + ubiquinone ⇌ FAD + ubiquinol in the mitochondria. MAR06911 (EC 1.5.5.1), encoded by ETFB or ETFA or SDHC or ETFDH.
- H2O + PPi → H+ + 2 Pi in the mitochondria. MAR06912 (EC 3.6.1.1), encoded by LHPP or PPA2 or PRUNE1 or PPA1. PMID 10542310, 16300924.
- ADP [mitochondria] + Pi [mitochondria] + 3 H+ [inner mitochondria] → ATP [mitochondria] + 2 H+ [mitochondria] + H2O [mitochondria]. MAR06916 (EC 3.6.1.3, 3.6.1.5, 3.6.3.1, 3.6.3.10, 3.6.3.14, 3.6.3.8, 3.6.3.9, 3.6.4.3, 3.6.4.4, 3.6.4.6, 3.6.4.12, 3.6.4.13), encoded by ATP5F1D and ATP5F1B and ATP5PB and ATP5F1E and ATP5MC2 and ATP5F1A and ATP5MC3 and ATP5PF and ATP5MJ and ATP5MC1 and ATP5F1C and ATP5MG and ATP5PD and ATP5ME and ATP5MK and MT-ATP6 and MT-ATP8 and ATP5MF and ATP5PO. PMID 2687158.
- 5 H+ [mitochondria] + NADH [mitochondria] + ubiquinone [mitochondria] → NAD+ [mitochondria] + ubiquinol [mitochondria] + 4 H+ [inner mitochondria]. MAR06921 (EC 1.6.5.3), encoded by NDUFAB1 and NDUFS1 and NDUFB4 and NDUFB2 and NDUFB7 and NDUFC1 and NDUFS8 and NDUFS7 and NDUFB3 and NDUFA8 and NDUFA1 and NDUFA5 and NDUFA10 and NDUFA2 and NDUFB5 and NDUFA9 and NDUFB10 and NDUFS6 and NDUFB11 and NDUFB9 and NDUFC2 and NDUFS2 and NDUFV3 and NDUFS4 and NDUFB6 and NDUFB8 and NDUFV1 and NDUFS5 and NDUFA3 and NDUFA11 and NDUFV2 and NDUFB1 and NDUFA12 and NDUFA6 and NDUFA13 and COXFA4 and MT-ND6 and MT-ND2 and MT-ND5 and MT-ND3 and MT-ND4 and MT-ND1 and MT-ND4L and NDUFS3. PMID 8443209. Closed in the default model.
- 4 ferrocytochrome C [mitochondria] + 8 H+ [mitochondria] + O2 [mitochondria] → 4 ferricytochrome C [mitochondria] + 2 H2O [mitochondria] + 4 H+ [inner mitochondria]. MAR06914 (EC 1.9.3.1), encoded by COX6A1 and COX7A2 and COX6B1 and COX7C and COX4I2 and COX4I1 and COX7B and COX5B and COX6A2 and COX6B2 and COX7A1 and COX6C and COX7B2 and COX8A and COX5A and COX8C and MT-CO2 and MT-CO1 and MT-CO3. PMID 3030416. Closed in the default model.
- 2 ferricytochrome C [mitochondria] + 2 H+ [mitochondria] + ubiquinol [mitochondria] → 2 ferrocytochrome C [mitochondria] + ubiquinone [mitochondria] + 4 H+ [inner mitochondria]. MAR06918 (EC 1.10.2.2), encoded by UQCRC1 and UQCR11 and UQCRC2 and UQCRB and UQCRQ and UQCRFS1 and UQCRH and CYC1 and UQCR10 and MT-CYB. PMID 459885.
- 4 ferrocytochrome C [mitochondria] + 7.92 H+ [mitochondria] + O2 [mitochondria] → 4 ferricytochrome C [mitochondria] + 1.96 H2O [mitochondria] + 0.02 O2- [mitochondria] + 4 H+ [inner mitochondria]. CYOOm3i, encoded by COX6A1 and COX7A2 and COX6B1 and COX7C and COX4I2 and COX4I1 and COX7B and COX5B and COX6A2 and COX6B2 and COX7A1 and COX6C and COX7B2 and COX8A and COX5A and COX8C and MT-CO2 and MT-CO1 and MT-CO3.

Genes: LHPP, PPA2, PRUNE1, PPA1, ETFB, ETFA, SDHC, ETFDH, COX6A1, COX7A2, COX6B1, COX7C, COX4I2, COX4I1, COX7B, COX5B, COX6A2, COX6B2, COX7A1, COX6C, COX7B2, COX8A, COX5A, COX8C, MT-CO2, MT-CO1, MT-CO3, ATP5F1D, ATP5F1B, ATP5PB, ATP5F1E, ATP5MC2, ATP5F1A, ATP5MC3, ATP5PF, ATP5MJ, ATP5MC1, ATP5F1C, ATP5MG, ATP5PD, ATP5ME, ATP5MK, MT-ATP6, MT-ATP8, ATP5MF, ATP5PO, UQCRC1, UQCR11, UQCRC2, UQCRB, UQCRQ, UQCRFS1, UQCRH, CYC1, UQCR10, MT-CYB, NDUFAB1, NDUFS1, NDUFB4, NDUFB2, NDUFB7, NDUFC1, NDUFS8, NDUFS7, NDUFB3, NDUFA8, NDUFA1, NDUFA5, NDUFA10, NDUFA2, NDUFB5, NDUFA9, NDUFB10, NDUFS6, NDUFB11, NDUFB9, NDUFC2, NDUFS2, NDUFV3, NDUFS4, NDUFB6, NDUFB8, NDUFV1, NDUFS5, NDUFA3, NDUFA11, NDUFV2, NDUFB1, NDUFA12, NDUFA6, NDUFA13, COXFA4, MT-ND6, MT-ND2, MT-ND5, MT-ND3, MT-ND4, MT-ND1, MT-ND4L, NDUFS3